One subsystem of AGORA2 Bacillus cereus VDM021, a genome-scale metabolic model of Bacillus cereus VDM021, version 2.01: 4 reactions and 7 genes.

1. CDP-3,6-dideoxy-D-glucose 2-epimerase
   CDP-3,6-dideoxy-D-glucose ⇌ CDP-3,6-dideoxy-D-mannose  (cytosol)
   Genes: KOY_RS01275 or WP_016132406.1

2. ADP:glucose-1-phosphate adenylyltransferase
   ADP + D-Glucose 1-phosphate + H+ ⇌ ADP alpha-D-glucoside(2-) + phosphate  (cytosol)
   Genes: WP_016114015.1

3. ADP:D-ribose-5-phosphate adenylyltransferase
   ADP + H+ + alpha-D-Ribose 5-phosphate ⇌ ADPribose + phosphate  (cytosol)
   Genes: KOY_RS01845 or WP_016132448.1

4. ATP:D-ribose-5-phosphate 1-phosphotransferase
   ATP + alpha-D-Ribose 5-phosphate ⇌ ADP + H+ + D-Ribose 1,5-bisphosphate  (cytosol)
   Genes: WP_016112698.1 or KOY_RS02100

Subsystem: Nucleotide sugar metabolism